One subsystem of 2025-01-08_Scott_draft-model-from-KBase_PHB_Michelle (C-CoMP-STC/GEM-mit1002), a genome-scale metabolic model of an organism or community that the file does not name: 7 reactions and 8 genes.
The model file names no subsystems; reactions are grouped by the subsystem or pathway that their identifiers have in BiGG, VMH, KEGG or MetaCyc, so a group may be only a fragment of its pathway.

1. Nicotinamide ribonucleotide phosphohydrolase, EC 3.1.3.5
   H2O + Nicotinamide ribonucleotide -> Phosphate + N-Ribosylnicotinamide  (cytosol)
   Genes: 684_gene and 686_gene and 685_gene

2. Nicotinamide-D-ribonucleotide amidohydrolase, EC 3.5.1.42
   H2O + Nicotinamide ribonucleotide <-> NH3 + Nicotinate ribonucleotide  (cytosol)
   Genes: 930_gene

3. Nicotinate D-ribonucleotide phosphohydrolase, EC 3.1.3.5
   H2O + Nicotinate ribonucleotide -> Phosphate + Nicotinate D-ribonucleoside  (cytosol)
   Genes: 684_gene and 686_gene and 685_gene

4. NADPH:NAD+ oxidoreductase (B-specific), EC 1.6.1.1, 1.6.1.3, 1.6.1.2
   NAD + NADPH -> NADH + NADP  (cytosol)
   Genes: 3260_gene

5. L-aspartate:oxygen oxidoreductase, EC 1.4.3.16
   O2 + L-Aspartate -> H2O2 + H+ + Iminoaspartate  (cytosol)
   Genes: 2630_gene

6. glycerone phosphate:iminosuccinate alkyltransferase (cyclizing), EC 2.5.1.72
   Glycerone-phosphate + Iminoaspartate -> 2 H2O + Phosphate + Quinolinate  (cytosol)
   Genes: 1301_gene

7. Nicotinate-nucleotide:pyrophosphate phosphoribosyltransferase (carboxylating), EC 2.4.2.19
   H+ + PRPP + Quinolinate -> CO2 + PPi + Nicotinate ribonucleotide  (cytosol)
   Genes: 2905_gene

Subsystem: Nicotinate and nicotinamide metabolism